ecoli_k12_genome (kshitijtandon/fisabio-gapseq-workshop): Reactions with no subsystem (part 1 of 3)
Organism: an organism or community that the file does not name
372 reactions and 265 genes.

1. trehalose transport via PEP:Pyr PTS (rxn02005_c0)
   Phosphoenolpyruvate [cytosol] + TRHL [extracellular space] → Pyruvate [cytosol] + Trehalose 6-phosphate [cytosol]
   Genes: NP_416138.1 or NP_418178.1 or NP_418661.1

2. pyruvate reversible transport via proton symport (rxn05469_c0)
   H+ [extracellular space] + Pyruvate [extracellular space] ⇌ H+ [cytosol] + Pyruvate [cytosol]
   Genes: NP_415130.1 or NP_417980.1 or NP_418003.1

3. L-ascorbate transport via PEP:Pyr PTS (periplasm) (rxn08158_c0)
   Phosphoenolpyruvate [cytosol] + L-Ascorbate [extracellular space] ⇌ Pyruvate [cytosol] + L-Ascorbate 6-phosphate [cytosol]
   Genes: NP_418614.4

4. (3S)-citramalyl-CoA pyruvate-lyase (acetyl-CoA-forming) (rxn00177_c0), EC 4.1.3.25
   L-Citramalyl-CoA ⇌ H+ + Pyruvate + Acetyl-CoA  (cytosol)

5. (3S)-3-carboxy-3-hydroxypropanoyl-CoA glyoxylate-lyase (acetyl-CoA-forming) (rxn00331_c0), EC 4.1.3.24
   Malyl-CoA ⇌ Glyoxalate + Acetyl-CoA  (cytosol)

6. ATP phosphohydrolase (polar-amino-acid-importing) (rxn05146_c0), EC 3.6.3.21
   H2O [cytosol] + ATP [cytosol] + L-Glutamate [extracellular space] → Phosphate [cytosol] + H+ [cytosol] + ADP [cytosol] + L-Glutamate [cytosol]
   Genes: NP_415185.1 or NP_415188.1 or NP_415330.1 or NP_416430.1 or NP_417737.1 or YP_026209.1

7. GLUt2 (rxn05297_c0)
   L-Glutamate [extracellular space] + H+ [extracellular space] ⇌ H+ [cytosol] + L-Glutamate [cytosol]
   Genes: NP_415419.2 or NP_415852.2 or NP_416009.1 or NP_416661.1 or NP_417269.1 or NP_417564.2 or NP_418110.1 or NP_418501.1

8. Na+/glutamate symport (rxn05298_c0)
   L-Glutamate [extracellular space] + Na+ [extracellular space] ⇌ L-Glutamate [cytosol] + Na+ [cytosol]
   Genes: NP_415419.2 or NP_415852.2 or NP_416009.1 or NP_416661.1 or NP_417269.1 or NP_417564.2 or NP_418110.1 or NP_418501.1

9. Bacterial Gram-negative biomass reaction (bio1)
   34.9229 H2O + 0.00338811 TPP + 0.00338811 Riboflavin + 0.00729445 Fe2+ + 0.00729445 fe3 + 40.1655 ATP + 0.00338811 NAD + 0.00338811 GSH + 0.00338811 NADP + 0.249808 L-Glutamate + 0.249808 L-Glutamine + 0.00338811 CoA + 0.136423 UTP + 0.00338811 FAD + 0.00338811 Pyridoxal phosphate + 0.145888 L-Methionine + 0.00338811 S-Adenosyl-L-methionine + 0.204842 L-Serine + 0.487625 L-Alanine + 0.203372 GTP + 0.228824 L-Aspartate + 0.581552 Glycine + 0.325749 L-Lysine + 0.228824 L-Asparagine + 0.00729445 Sulfate + 0.280784 L-Arginine + 0.126318 CTP + 0.00338811 Putrescine + 0.0539585 L-Tryptophan + 0.175865 L-Phenylalanine + 0.130899 L-Tyrosine + 0.240815 L-Threonine + 0.0869331 L-Cysteine + 0.00338811 Tetrahydrofolate + 0.00338811 10-Formyltetrahydrofolate + 0.00338811 5-Methyltetrahydrofolate + 0.427671 L-Leucine + 0.0246833 dATP + 0.0899308 L-Histidine + 0.401691 L-Valine + 0.209839 L-Proline + 0.0254861 dGTP + 0.00338811 Spermidine + 0.0246833 TTP + 0.275788 L-Isoleucine + 0.0254861 dCTP + 0.00338811 Siroheme + 0.00338811 Calomide + 0.00729445 Cl- + 0.013799 Bactoprenyl diphosphate + 0.00338811 Heme + 0.00729445 Mn2+ + 0.00729445 Zn2+ + 0.00729445 Co2+ + 0.00338811 ACP + 0.00729445 Ca2+ + 0.00729445 Cu2+ + 0.00729445 K+ + 0.00338811 Menaquinone 8 + 0.00338811 2-Demethylmenaquinone 8 + 0.00729445 Mg + 0.0104044 Phosphatidylglycerol dioctadecanoyl + 0.0104044 phosphatidylethanolamine dioctadecanoyl + 0.0104044 Diisoheptadecanoylphosphatidylethanolamine + 0.0104044 Dianteisoheptadecanoylphosphatidylethanolamine + 0.0104044 Diisoheptadecanoylphosphatidylglycerol + 0.0104044 Dianteisoheptadecanoylphosphatidylglycerol + 0.0104044 Stearoylcardiolipin (B. subtilis) + 0.0104044 Isoheptadecanoylcardiolipin (B. subtilis) + 0.0104044 Anteisoheptadecanoylcardiolipin (B. subtilis) + 0.013799 core oligosaccharide lipid A + 0.013799 Peptidoglycan polymer (n subunits) → 0.731928 PPi + 39.9927 Phosphate + 40 H+ + 40 ADP + 0.00338811 Dimethylbenzimidazole + 0.00338811 Cobinamide + 0.00338811 apo-ACP + 0.013799 Peptidoglycan polymer (n-1 subunits) + Biomass  (cytosol)

10. Peptidoglycan subunit synthesis (rxn10199_c0)
   Undecaprenyl-diphospho-N-acetylmuramoyl--N-acetylglucosamine-L-ala-D-glu-meso-2-6-diaminopimeloyl-D-ala-D-ala + Peptidoglycan polymer (n-1 subunits) ⇌ Bactoprenyl diphosphate + Peptidoglycan polymer (n subunits)  (cytosol)

11. L-Lysine:2-oxoglutarate 6-aminotransferase (rxn00317_c0), EC 2.6.1.36
   2-Oxoglutarate + L-Lysine ⇌ L-Glutamate + 2-Aminoadipate 6-semialdehyde  (cytosol)

12. D-Glucose-ABC transport (rxn05147_c0), EC 7.5.2.-
   H2O [cytosol] + ATP [cytosol] + D-Glucose [extracellular space] → Phosphate [cytosol] + H+ [cytosol] + D-Glucose [cytosol] + ADP [cytosol]
   Genes: NP_414796.2 or NP_416413.1 or NP_416654.1 or NP_417907.2 or NP_417910.1 or NP_418024.1 or NP_418457.1 or NP_418459.1

13. D-Glucose:D-fructose oxidoreductase (rxn00633_c0), EC 1.1.99.28
   D-Glucose + D-Fructose → Sorbitol + Gluconolactone  (cytosol)

14. D-sorbitol transport in via proton symport (rxn05648_c0)
   H+ [extracellular space] + Sorbitol [extracellular space] ⇌ H+ [cytosol] + Sorbitol [cytosol]
   Genes: NP_417318.1 or NP_417418.1

15. ATP phosphohydrolase (polar-amino-acid-importing) (rxn05152_c0), EC 3.6.3.21
   H2O [cytosol] + ATP [cytosol] + L-Aspartate [extracellular space] → Phosphate [cytosol] + H+ [cytosol] + ADP [cytosol] + L-Aspartate [cytosol]
   Genes: NP_415185.1 or NP_416430.1 or NP_417737.1

16. Aspartate-H+ symport (rxn05217_c0)
   L-Aspartate [extracellular space] + H+ [extracellular space] ⇌ H+ [cytosol] + L-Aspartate [cytosol]
   Genes: NP_415419.2 or NP_415724.2 or NP_417985.1 or NP_418501.1 or NP_418547.1 or NP_418561.1

17. sulfate-transporting ATPase (rxn05153_c0), EC 3.6.3.25
   H2O [cytosol] + ATP [cytosol] + Sulfate [extracellular space] → Phosphate [cytosol] + H+ [cytosol] + ADP [cytosol] + Sulfate [cytosol]
   Genes: NP_415644.1 or NP_415958.1 or NP_416269.4 or NP_416917.1

18. sulfate transport in via proton symport (rxn05651_c0), EC 2.A.53.-.-
   Sulfate [extracellular space] + 2 H+ [extracellular space] ⇌ 2 H+ [cytosol] + Sulfate [cytosol]
   Genes: NP_415724.2 or NP_416117.1 or NP_416579.1 or NP_416580.1 or NP_416868.1 or NP_416908.1 or NP_416965.1 or NP_417971.1 or NP_418129.2 or YP_025307.1

19. sulfate transport via sodium symport (rxn12811_c0)
   Sulfate [extracellular space] + 2 Na+ [extracellular space] ⇌ Sulfate [cytosol] + 2 Na+ [cytosol]
   Genes: NP_415724.2 or NP_416117.1 or NP_416579.1 or NP_416580.1 or NP_416868.1 or NP_416908.1 or NP_416965.1 or NP_417971.1 or NP_418129.2 or YP_025307.1

20. choline transport via ABC system (rxn05159_c0)
   H2O [cytosol] + ATP [cytosol] + Choline [extracellular space] → Phosphate [cytosol] + H+ [cytosol] + Choline [cytosol] + ADP [cytosol]
   Genes: NP_416633.1 or NP_416634.1 or NP_417163.1 or NP_417907.2

21. choline transport via proton symport (periplasm) (rxn08213_c0)
   Choline [extracellular space] + H+ [extracellular space] ⇌ H+ [cytosol] + Choline [cytosol]
   Genes: NP_414848.1

22. transport of choline [extraorganism-cytosol](secondary symport) (rxn12380_c0)
   H+ [extracellular space] + Choline [periplasm] ⇌ H+ [cytosol] + Choline [cytosol]
   Genes: NP_414848.1

23. D-galactose transport via ABC system (rxn05162_c0)
   H2O [cytosol] + ATP [cytosol] + Galactose [extracellular space] → Phosphate [cytosol] + H+ [cytosol] + ADP [cytosol] + Galactose [cytosol]
   Genes: NP_414796.2 or NP_416654.1 or NP_418024.1 or NP_418457.1

24. D-galactose transport in via proton symport (rxn05566_c0)
   Galactose [extracellular space] + H+ [extracellular space] ⇌ H+ [cytosol] + Galactose [cytosol]
   Genes: NP_416283.1 or NP_417281.1 or NP_417418.1 or NP_418135.1 or NP_418455.1

25. nonpolar-amino-acid-transporting ATPase (rxn05165_c0), EC 3.6.3.22
   H2O [cytosol] + ATP [cytosol] + L-Proline [extracellular space] → Phosphate [cytosol] + H+ [cytosol] + ADP [cytosol] + L-Proline [cytosol]
   Genes: NP_415330.1 or NP_415350.2 or NP_416633.1 or NP_417163.1 or NP_417911.4 or YP_026209.1

26. Na+/Proline-L symporter (rxn05221_c0)
   L-Proline [extracellular space] + Na+ [extracellular space] ⇌ L-Proline [cytosol] + Na+ [cytosol]
   Genes: NP_414848.1 or NP_414936.1 or NP_415535.1 or NP_415970.4 or NP_416661.1 or NP_417149.1 or NP_418535.1

27. L-proline transport in via proton symport (rxn05638_c0)
   L-Proline [extracellular space] + H+ [extracellular space] ⇌ H+ [cytosol] + L-Proline [cytosol]
   Genes: NP_414848.1 or NP_414936.1 or NP_415535.1 or NP_415970.4 or NP_416661.1 or NP_417149.1 or NP_418535.1

28. transport of l-proline [extraorganism-cytosol](secondary symport) (rxn12451_c0)
   H+ [extracellular space] + L-Proline [periplasm] ⇌ H+ [cytosol] + L-Proline [cytosol]
   Genes: NP_414848.1 or NP_414936.1 or NP_415535.1 or NP_415970.4 or NP_416661.1 or NP_417149.1 or NP_418535.1

29. D-xylose transport via ABC system (rxn05167_c0)
   H2O [cytosol] + ATP [cytosol] + Xylose [extracellular space] → Phosphate [cytosol] + H+ [cytosol] + ADP [cytosol] + Xylose [cytosol]
   Genes: NP_414796.2 or NP_416413.1 or NP_416654.1 or NP_417907.2 or NP_418024.1 or NP_418205.1 or NP_418457.1 or YP_026286.1

30. D-xylose transport in via proton symport (rxn05671_c0)
   Xylose [extracellular space] + H+ [extracellular space] ⇌ H+ [cytosol] + Xylose [cytosol]
   Genes: NP_416133.1 or NP_417318.1 or NP_417418.1 or NP_418455.1

31. nonpolar-amino-acid-transporting ATPase (rxn05168_c0), EC 3.6.3.22
   H2O [cytosol] + ATP [cytosol] + L-Valine [extracellular space] → Phosphate [cytosol] + H+ [cytosol] + ADP [cytosol] + L-Valine [cytosol]
   Genes: NP_416809.1 or NP_417911.4 or NP_417913.1 or YP_026209.1

32. L-valine transport in via sodium symport (rxn05242_c0)
   L-Valine [extracellular space] + Na+ [extracellular space] ⇌ L-Valine [cytosol] + Na+ [cytosol]
   Genes: NP_414935.1 or NP_416661.1

33. L-valine transport in via proton symport (rxn05669_c0)
   L-Valine [extracellular space] + H+ [extracellular space] ⇌ H+ [cytosol] + L-Valine [cytosol]
   Genes: NP_414935.1 or NP_416661.1

34. ATP phosphohydrolase (taurine-importing) (rxn05172_c0), EC 3.6.3.36, 3.A.1.17.-
   H2O [cytosol] + ATP [cytosol] + Taurine [extracellular space] → Phosphate [cytosol] + H+ [cytosol] + ADP [cytosol] + Taurine [cytosol]
   Genes: NP_414901.1 or NP_415456.4

35. Taurine transport via proton symport (rxn12554_c0)
   Taurine [extracellular space] + H+ [extracellular space] ⇌ H+ [cytosol] + Taurine [cytosol]
   Genes: NP_418535.1

36. thiosulfate transport via ABC system (rxn05176_c0), EC 3.6.3.25, 7.3.2.d
   H2O [cytosol] + ATP [cytosol] + H2S2O3 [extracellular space] → Phosphate [cytosol] + H+ [cytosol] + ADP [cytosol] + H2S2O3 [cytosol]
   Genes: NP_416269.4 or NP_416917.1

37. thiamine transport via ABC system (rxn05177_c0), EC 7.6.2.p
   H2O [cytosol] + ATP [cytosol] + Thiamin [extracellular space] → Phosphate [cytosol] + H+ [cytosol] + ADP [cytosol] + Thiamin [cytosol]
   Genes: NP_414609.1 or NP_414610.1

38. Thiamine transporter (rxn09657_c0)
   Thiamin [extracellular space] + H+ [extracellular space] ⇌ H+ [cytosol] + Thiamin [cytosol]
   Genes: NP_417971.1

39. Carnitine-ABC transport (rxn05180_c0)
   H2O [cytosol] + ATP [cytosol] + Carnitine [extracellular space] → Phosphate [cytosol] + H+ [cytosol] + ADP [cytosol] + Carnitine [cytosol]
   Genes: NP_414579.4

40. L-carnitine outward transport (H+ antiport) (rxn08262_c0)
   Carnitine [extracellular space] + H+ [extracellular space] ⇌ H+ [cytosol] + Carnitine [cytosol]
   Genes: NP_414579.4 or NP_414582.1

41. transport of l-carnitine [extraorganism-cytosol](secondary symport) (rxn12364_c0)
   H+ [extracellular space] + Carnitine [periplasm] ⇌ H+ [cytosol] + Carnitine [cytosol]
   Genes: NP_414579.4 or NP_414582.1

42. Glycine betaine transport via ABC system (rxn05181_c0), EC 3.A.1.12.-
   H2O [cytosol] + ATP [cytosol] + BET [extracellular space] → Phosphate [cytosol] + H+ [cytosol] + ADP [cytosol] + BET [cytosol]
   Genes: NP_415350.2 or NP_416633.1 or NP_416634.1 or NP_417163.1

43. Glycine betaine transport via proton symport, reversible (rxn05579_c0), EC 2.A.1.6.-
   BET [extracellular space] + H+ [extracellular space] ⇌ H+ [cytosol] + BET [cytosol]
   Genes: NP_414848.1 or NP_418535.1

44. transport of betaine [extraorganism-cytosol](secondary symport) (rxn12375_c0)
   H+ [extracellular space] + BET [periplasm] ⇌ H+ [cytosol] + BET [cytosol]
   Genes: NP_414848.1 or NP_418535.1

45. Vitamin ABC transport (rxn05187_c0)
   H2O [cytosol] + ATP [cytosol] + Vitamin B12 [extracellular space] → Phosphate [cytosol] + H+ [cytosol] + ADP [cytosol] + Vitamin B12 [cytosol]
   Genes: NP_416226.1

46. Crotono-betaine ABC transport (rxn05192_c0)
   H2O [cytosol] + ATP [cytosol] + crotonobetaine [extracellular space] → Phosphate [cytosol] + H+ [cytosol] + ADP [cytosol] + crotonobetaine [cytosol]
   Genes: NP_414579.4

47. cronobetaine outward transport (H+ antiport) (rxn08270_c0)
   crotonobetaine [extracellular space] + H+ [extracellular space] ⇌ H+ [cytosol] + crotonobetaine [cytosol]
   Genes: NP_414579.4

48. Uracil permease (rxn05197_c0), EC 2.A.40.-.-
   H+ [extracellular space] + Uracil [extracellular space] ⇌ H+ [cytosol] + Uracil [cytosol]
   Genes: NP_416992.1

49. transport of uracil [extraorganism-cytosol](secondary symport) (rxn12368_c0)
   H+ [extracellular space] + Uracil [periplasm] ⇌ H+ [cytosol] + Uracil [cytosol]
   Genes: NP_416992.1

50. Transport of cytidine, extracellular (rxn05198_c0)
   H+ [extracellular space] + Cytidine [extracellular space] ⇌ H+ [cytosol] + Cytidine [cytosol]
   Genes: NP_416901.1 or NP_417439.4

51. cytidine transport in via sodium symport (rxn10857_c0)
   Cytidine [extracellular space] + Na+ [extracellular space] ⇌ Cytidine [cytosol] + Na+ [cytosol]
   Genes: NP_416901.1 or NP_417439.4

52. Uridine permease (rxn05199_c0)
   H+ [extracellular space] + Uridine [extracellular space] ⇌ H+ [cytosol] + Uridine [cytosol]
   Genes: NP_416868.1

53. uridine transport in via sodium symport (rxn10895_c0)
   Uridine [extracellular space] + Na+ [extracellular space] ⇌ Uridine [cytosol] + Na+ [cytosol]
   Genes: NP_416868.1

54. transport of uridine [extraorganism-cytosol](secondary symport) (rxn12460_c0)
   H+ [extracellular space] + Uridine [periplasm] ⇌ H+ [cytosol] + Uridine [cytosol]
   Genes: NP_416868.1

55. Transport of thymidine, extracellular (rxn05200_c0)
   H+ [extracellular space] + Thymidine [extracellular space] ⇌ H+ [cytosol] + Thymidine [cytosol]
   Genes: NP_416901.1 or NP_417439.4

56. thymidine transport in via sodium symport (rxn10892_c0)
   Thymidine [extracellular space] + Na+ [extracellular space] ⇌ Thymidine [cytosol] + Na+ [cytosol]
   Genes: NP_416901.1 or NP_417439.4

57. transport of thymidine [extraorganism-cytosol](secondary symport) (rxn12457_c0)
   H+ [extracellular space] + Thymidine [periplasm] ⇌ H+ [cytosol] + Thymidine [cytosol]
   Genes: NP_416901.1 or NP_417439.4

58. Xanthine ion-coupled transport (rxn05202_c0), EC 2.A.40.-.-
   H+ [extracellular space] + XAN [extracellular space] ⇌ H+ [cytosol] + XAN [cytosol]
   Genes: NP_417358.2 or NP_417364.2 or NP_418488.1

59. transport of xanthine [extraorganism-cytosol](secondary symport) (rxn12440_c0)
   H+ [extracellular space] + XAN [periplasm] ⇌ H+ [cytosol] + XAN [cytosol]
   Genes: NP_417358.2 or NP_417364.2 or NP_418488.1

60. Guanosine ion-coupled transport (rxn05204_c0)
   H+ [extracellular space] + Guanosine [extracellular space] ⇌ H+ [cytosol] + Guanosine [cytosol]
   Genes: NP_417439.4 or NP_418120.2 or YP_025306.1

61. transport of guanosine [extraorganism-cytosol](secondary symport) (rxn12427_c0)
   H+ [extracellular space] + Guanosine [periplasm] ⇌ H+ [cytosol] + Guanosine [cytosol]
   Genes: NP_417439.4 or NP_418120.2 or YP_025306.1

62. Na+/malate symporter (rxn05207_c0)
   L-Malate [extracellular space] + 2 Na+ [extracellular space] ⇌ L-Malate [cytosol] + 2 Na+ [cytosol]
   Genes: NP_416113.1 or NP_417985.1 or NP_418501.1 or NP_418547.1 or NP_418784.4 or YP_026232.1

63. Maltose permease MAL31 (rxn05605_c0), EC 2.A.56.-.-
   2 H+ [extracellular space] + L-Malate [extracellular space] ⇌ 2 H+ [cytosol] + L-Malate [cytosol]
   Genes: NP_416113.1 or NP_417985.1 or NP_418501.1 or NP_418547.1 or NP_418784.4 or YP_026232.1

64. transport of malate [extraorganism-cytosol](secondary symport) TDT family (rxn12446_c0)
   H+ [extracellular space] + L-Malate [periplasm] ⇌ H+ [cytosol] + L-Malate [cytosol]
   Genes: NP_416113.1 or NP_417985.1 or NP_418501.1 or NP_418547.1 or NP_418784.4 or YP_026232.1

65. succinyl-CoA:malate CoA-transferase (rxn00286_c0), EC 2.8.3.22
   L-Malate + Succinyl-CoA ⇌ Succinate + Malyl-CoA  (cytosol)

66. Transport of succinate, extracellular (rxn05654_c0), EC 2.A.56.-.-
   2 H+ [extracellular space] + Succinate [extracellular space] ⇌ 2 H+ [cytosol] + Succinate [cytosol]
   Genes: NP_414551.1 or NP_415724.2 or NP_416113.1 or NP_417985.1 or NP_418140.4 or NP_418501.1 or NP_418547.1 or NP_418561.1 or NP_418784.4 or YP_026232.1

67. succinate transport out via proton antiport (periplasm) (rxn09270_c0)
   Succinate [cytosol] + H+ [extracellular space] → H+ [cytosol] + Succinate [extracellular space]
   Genes: NP_414551.1 or NP_415724.2 or NP_416113.1 or NP_417985.1 or NP_418140.4 or NP_418501.1 or NP_418547.1 or NP_418561.1 or NP_418784.4 or YP_026232.1

68. Succinate transport via ABC system (rxn10138_c0)
   H2O [cytosol] + ATP [cytosol] + Succinate [extracellular space] → Phosphate [cytosol] + H+ [cytosol] + ADP [cytosol] + Succinate [cytosol]
   Genes: NP_415251.1 or NP_418578.1

69. phosphate Na+ symporter (rxn05210_c0)
   Phosphate [extracellular space] + 2 Na+ [extracellular space] ⇌ Phosphate [cytosol] + 2 Na+ [cytosol]
   Genes: NP_415587.1 or NP_416743.1 or NP_417269.1 or NP_417461.1 or NP_417564.2 or NP_417950.1 or NP_418122.1 or NP_418123.2 or NP_418444.1 or NP_418561.1

70. Transport of citrate, extracellular (rxn05211_c0), EC 2.A.1.6.-
   3 H+ [extracellular space] + Citrate [extracellular space] ⇌ 3 H+ [cytosol] + Citrate [cytosol]
   Genes: NP_415145.1 or NP_415291.1 or NP_416491.3 or NP_417980.1 or YP_025307.1

71. transport of citrate [extraorganism-cytosol](secondary symport) (rxn12371_c0)
   H+ [extracellular space] + Citrate [periplasm] ⇌ H+ [cytosol] + Citrate [cytosol]
   Genes: NP_415145.1 or NP_415291.1 or NP_416491.3 or NP_417980.1 or YP_025307.1

72. Alanine-Sodium symporter (rxn05215_c0)
   Na+ [extracellular space] + L-Alanine [extracellular space] ⇌ L-Alanine [cytosol] + Na+ [cytosol]
   Genes: NP_414548.1 or NP_414794.4 or NP_415970.4 or NP_416661.1 or NP_417149.1 or NP_417156.1 or NP_417651.1 or NP_418629.1 or NP_418631.2

73. L-alanine transport in via proton symport (rxn05496_c0)
   H+ [extracellular space] + L-Alanine [extracellular space] ⇌ H+ [cytosol] + L-Alanine [cytosol]
   Genes: NP_414548.1 or NP_414794.4 or NP_415970.4 or NP_416661.1 or NP_417149.1 or NP_417156.1 or NP_417651.1 or NP_418629.1 or NP_418631.2

74. Riboflavin permease (rxn05224_c0)
   Riboflavin [extracellular space] ⇌ Riboflavin [cytosol]
   Genes: NP_418271.1

75. D-glucose transport via PEP:Pyr PTS (rxn05226_c0)
   Phosphoenolpyruvate [cytosol] + D-Glucose [extracellular space] → Pyruvate [cytosol] + D-glucose-6-phosphate [cytosol]
   Genes: NP_415205.1 or NP_415619.1 or NP_416138.1 or NP_416331.1 or NP_416333.4

76. PHEt6 (rxn05306_c0), EC 2.A.3.1.-
   H+ [extracellular space] + L-Phenylalanine [extracellular space] ⇌ H+ [cytosol] + L-Phenylalanine [cytosol]
   Genes: NP_414654.1 or NP_414794.4 or NP_415970.4 or NP_415990.5 or NP_416661.1 or NP_417149.1

77. SERt2 (rxn05307_c0), EC 2.A.42.-.-
   H+ [extracellular space] + L-Serine [extracellular space] ⇌ H+ [cytosol] + L-Serine [cytosol]
   Genes: NP_415970.4 or NP_416866.1 or NP_417276.1 or NP_417586.1 or NP_418629.1 or YP_026265.1

78. L-serine via sodium symport (periplasm) (rxn09247_c0)
   Na+ [extracellular space] + L-Serine [extracellular space] ⇌ L-Serine [cytosol] + Na+ [cytosol]
   Genes: NP_415970.4 or NP_416866.1 or NP_417276.1 or NP_417586.1 or NP_418629.1 or YP_026265.1

79. Pantothenate reversible transport via proton symport (rxn05308_c0)
   H+ [extracellular space] + PAN [extracellular space] ⇌ H+ [cytosol] + PAN [cytosol]
   Genes: NP_417269.1 or NP_417724.4

80. Pantothenate sodium symporter (periplasm) (rxn09165_c0)
   Na+ [extracellular space] + PAN [extracellular space] ⇌ PAN [cytosol] + Na+ [cytosol]
   Genes: NP_417269.1 or NP_417724.4

81. Inorganic phosphate transporter (rxn05312_c0), EC 2.A.20.-.-
   Phosphate [extracellular space] + 2 H+ [extracellular space] ⇌ Phosphate [cytosol] + 2 H+ [cytosol]
   Genes: NP_415587.1 or NP_416743.1 or NP_417269.1 or NP_417461.1 or NP_417564.2 or NP_417950.1 or NP_418122.1 or NP_418123.2 or NP_418444.1 or NP_418561.1

82. INSt2r (rxn05316_c0)
   H+ [extracellular space] + Inosine [extracellular space] ⇌ H+ [cytosol] + Inosine [cytosol]
   Genes: NP_416901.1 or NP_417439.4 or YP_025306.1

83. transport of inosine [extraorganism-cytosol](secondary symport) (rxn12445_c0)
   H+ [extracellular space] + Inosine [periplasm] ⇌ H+ [cytosol] + Inosine [cytosol]
   Genes: NP_416901.1 or NP_417439.4 or YP_025306.1

84. ADNt2r (rxn05318_c0)
   H+ [extracellular space] + Adenosine [extracellular space] ⇌ H+ [cytosol] + Adenosine [cytosol]
   Genes: NP_416901.1 or NP_417439.4 or YP_025306.1

85. transport of adenosine [extraorganism-cytosol](secondary symport) (rxn12381_c0)
   H+ [extracellular space] + Adenosine [periplasm] ⇌ H+ [cytosol] + Adenosine [cytosol]
   Genes: NP_416901.1 or NP_417439.4 or YP_025306.1

86. Ammonia transport via diffusion (rxn05466_c0)
   NH3 [extracellular space] ⇌ NH3 [cytosol]
   Genes: NP_414985.1

87. glycolate transport via proton symport, reversible (rxn05470_c0)
   H+ [extracellular space] + Glycolate [extracellular space] ⇌ H+ [cytosol] + Glycolate [cytosol]
   Genes: NP_417449.1 or NP_417980.1 or NP_418060.1

88. glycolate transport via sodium symport (periplasm) (rxn08652_c0)
   Na+ [extracellular space] + Glycolate [extracellular space] ⇌ Glycolate [cytosol] + Na+ [cytosol]
   Genes: NP_417449.1 or NP_417980.1 or NP_418060.1

89. transport of glycolate [extraorganism-cytosol](secondary symport) (rxn12367_c0)
   H+ [extracellular space] + Glycolate [periplasm] ⇌ H+ [cytosol] + Glycolate [cytosol]
   Genes: NP_417449.1 or NP_417980.1 or NP_418060.1

90. N-Acetyl-D-glucosamine transport via PEP:Pyr PTS (rxn05485_c0)
   Phosphoenolpyruvate [cytosol] + N-Acetyl-D-glucosamine [extracellular space] → Pyruvate [cytosol] + N-Acetyl-D-glucosamine 6-phosphate [cytosol]
   Genes: NP_415541.1 or NP_416333.4

91. N-acetylneuraminate proton symport (rxn05487_c0)
   H+ [extracellular space] + Neu5Ac [extracellular space] ⇌ H+ [cytosol] + Neu5Ac [cytosol]
   Genes: NP_417691.4

92. acetate reversible transport via proton symport (rxn05488_c0), EC 2.A.1.13.-
   H+ [extracellular space] + Acetate [extracellular space] ⇌ H+ [cytosol] + Acetate [cytosol]
   Genes: NP_414551.1 or NP_414995.1 or NP_416206.6 or NP_417651.1 or NP_417980.1 or NP_417985.1 or NP_418491.1 or NP_418501.1 or NP_418535.1

93. Na+/Acetate symport (periplasm) (rxn08062_c0)
   Na+ [extracellular space] + Acetate [extracellular space] ⇌ Acetate [cytosol] + Na+ [cytosol]
   Genes: NP_414551.1 or NP_414995.1 or NP_416206.6 or NP_417651.1 or NP_417980.1 or NP_417985.1 or NP_418491.1 or NP_418501.1 or NP_418535.1

94. Transport of a-ketoglutarate, extracellular (rxn05493_c0), EC 2.A.1.6.-
   2 H+ [extracellular space] + 2-Oxoglutarate [extracellular space] ⇌ 2 H+ [cytosol] + 2-Oxoglutarate [cytosol]
   Genes: NP_415291.1 or NP_417082.1

95. D-alanine transport via proton symport (rxn05494_c0), EC 2.A.3.1.-
   H+ [extracellular space] + D-Alanine [extracellular space] ⇌ H+ [cytosol] + D-Alanine [cytosol]
   Genes: NP_414794.4 or NP_415970.4 or NP_418629.1

96. D-Alanine-Sodium symporter (rxn13660_c0)
   Na+ [extracellular space] + D-Alanine [extracellular space] ⇌ D-Alanine [cytosol] + Na+ [cytosol]
   Genes: NP_414794.4 or NP_415970.4 or NP_418629.1

97. arsenite transporter via uniport (rxn05507_c0)
   Arsenite [cytosol] ⇌ Arsenite [extracellular space]
   Genes: NP_416795.1 or NP_417318.1 or NP_417959.4

98. cellobiose transport via PEP:Pyr PTS (rxn05518_c0)
   Phosphoenolpyruvate [cytosol] + CELB [extracellular space] → Pyruvate [cytosol] + cellobiose 6-phoshate [cytosol]
   Genes: NP_416251.1 or YP_026182.1

99. cytosine transport in via proton symport (rxn05527_c0)
   H+ [extracellular space] + Cytosine [extracellular space] ⇌ H+ [cytosol] + Cytosine [cytosol]
   Genes: NP_414870.1

100. transport of cytosine [extraorganism-cytosol](secondary symport) (rxn12428_c0)
   H+ [extracellular space] + Cytosine [periplasm] ⇌ H+ [cytosol] + Cytosine [cytosol]
   Genes: NP_414870.1

101. D-fructose transport via PEP:Pyr PTS (rxn05560_c0)
   Phosphoenolpyruvate [cytosol] + D-Fructose [extracellular space] → Pyruvate [cytosol] + D-fructose-1-phosphate [cytosol]
   Genes: NP_415259.1 or NP_416331.1 or NP_416333.4 or NP_416672.1 or NP_416884.1 or NP_416911.1 or NP_418056.1 or NP_418178.1 or NP_418335.4 or YP_026278.1

102. Proline-specific permease (rxn05564_c0)
   H+ [extracellular space] + GABA [extracellular space] ⇌ H+ [cytosol] + GABA [cytosol]
   Genes: NP_415419.2 or NP_416009.1 or NP_416661.1 or NP_417149.1

103. transport of 4-aminobutyrate [extraorganism-cytosol](secondary symport) (rxn12377_c0)
   H+ [extracellular space] + GABA [periplasm] ⇌ H+ [cytosol] + GABA [cytosol]
   Genes: NP_415419.2 or NP_416009.1 or NP_416661.1 or NP_417149.1

104. gamma-butyrobetaine transport in via ABC system (rxn05570_c0)
   H2O [cytosol] + ATP [cytosol] + gamma-butyrobetaine [extracellular space] → Phosphate [cytosol] + H+ [cytosol] + ADP [cytosol] + gamma-butyrobetaine [cytosol]
   Genes: NP_414582.1

105. D-gluconate transport via proton symport, reversible (rxn05571_c0)
   H+ [extracellular space] + GLCN [extracellular space] ⇌ H+ [cytosol] + GLCN [cytosol]
   Genes: NP_416331.1 or NP_417220.1 or NP_417318.1 or NP_418686.1 or NP_418716.1 or NP_418741.1 or YP_026217.1 or YP_026221.1 or YP_026232.1

106. D-glucarate transport via proton symport, reversible (rxn05572_c0), EC 2.A.3.1.-
   H+ [extracellular space] + D-Glucarate [extracellular space] ⇌ H+ [cytosol] + D-Glucarate [cytosol]
   Genes: NP_417269.1

107. D-glucose transport in via proton symport (rxn05573_c0)
   D-Glucose [extracellular space] + H+ [extracellular space] → H+ [cytosol] + D-Glucose [cytosol]
   Genes: NP_416283.1 or NP_416675.1 or NP_416851.1 or NP_417281.1 or NP_417418.1 or NP_418123.2 or YP_025293.1

108. D-glucuronate transport via proton symport, reversible (rxn05574_c0), EC 2.A.1.14.-
   H+ [extracellular space] + Glucuronate [extracellular space] ⇌ H+ [cytosol] + Glucuronate [cytosol]
   Genes: NP_417564.2

109. glycerol-3-phosphate transport in via proton symport (rxn05578_c0)
   H+ [extracellular space] + Glycerol-3-phosphate [extracellular space] ⇌ H+ [cytosol] + Glycerol-3-phosphate [cytosol]
   Genes: NP_416743.1

110. sn-glycerol-3-phosphate phosphohydrolase (rxn00610_c0), EC 3.1.3.21
   H2O + Glycerol-3-phosphate → Phosphate + Glycerol  (cytosol)

111. glycerol transport in/out via diffusion reversible (rxn05581_c0)
   Glycerol [cytosol] ⇌ Glycerol [extracellular space]

112. Glycerol transport via proton symport (rxn12529_c0)
   H+ [extracellular space] + Glycerol [extracellular space] → H+ [cytosol] + Glycerol [cytosol]
   Genes: NP_416743.1 or NP_417418.1 or NP_418122.1 or NP_418455.1

113. stearoyl-cardiolipin synthase (rxn10336_c0)
   2 Phosphatidylglycerol dioctadecanoyl ⇌ Glycerol + Stearoylcardiolipin (B. subtilis)  (cytosol)

114. isoheptadecanoyl-cardiolipin synthase (rxn10337_c0)
   2 Diisoheptadecanoylphosphatidylglycerol ⇌ Glycerol + Isoheptadecanoylcardiolipin (B. subtilis)  (cytosol)

115. anteisoheptadecanoyl-cardiolipin synthase (rxn10338_c0)
   2 Dianteisoheptadecanoylphosphatidylglycerol ⇌ Glycerol + Anteisoheptadecanoylcardiolipin (B. subtilis)  (cytosol)